Coenzyme A Biosynthesis in Mycobacterium tuberculosis H37Rv
Subsystem of Mycobacterium tuberculosis H37Rv SEED model (ModelSEED/ProjectNotebooks), a genome-scale metabolic model of Mycobacterium tuberculosis H37Rv. It holds 10 reactions and 10 genes.

1. 5,10-Methylenetetrahydrofolate:3-methyl-2-oxobutanoate (rxn00912), EC 2.1.2.11
   H2O + 3-Methyl-2-oxobutanoate + 5-10-Methylenetetrahydrofolate <-> Tetrahydrofolate + 2-Dehydropantoate  (cytosol)
   Genes: peg.2227

2. (R)-Pantoate:NADP+ 2-oxidoreductase (rxn01790), EC 1.1.1.169
   NADP + Pantoate <-> NADPH + H+ + 2-Dehydropantoate  (cytosol)
   Genes: (peg.2575) or (peg.3003)

3. L-Aspartate 1-carboxy-lyase (rxn00346), EC 4.1.1.11
   L-Aspartate + H+ -> CO2 + beta-Alanine  (cytosol)
   Genes: peg.3604

4. (R)-Pantoate:beta-alanine ligase (AMP-forming) (rxn01791), EC 6.3.2.1
   ATP + beta-Alanine + Pantoate -> PPi + AMP + PAN  (cytosol)
   Genes: peg.3605

5. ATP:pantothenate 4'-phosphotransferase (rxn12510), EC 2.7.1.33
   ATP + PAN <-> ADP + 4-phosphopantothenate  (cytosol)
   Genes: (peg.1094) or (peg.3603)

6. (R)-4'-Phosphopantothenate:L-cysteine ligase (rxn12512), EC 6.3.2.5
   ATP + L-Cysteine + 4-phosphopantothenate -> PPi + AMP + (R)-4'-Phosphopantothenoyl-L-cysteine  (cytosol)
   Genes: peg.1393

7. N-[(R)-4'-Phosphopantothenoyl]-L-cysteine carboxy-lyase (rxn02341), EC 4.1.1.36
   H+ + (R)-4'-Phosphopantothenoyl-L-cysteine -> CO2 + Phosphopantetheine  (cytosol)
   Genes: peg.1393

8. ATP:pantetheine-4'-phosphate adenylyltransferase (rxn02175), EC 2.7.7.3
   ATP + Phosphopantetheine <-> PPi + Dephospho-CoA  (cytosol)
   Genes: peg.2967

9. ATP:dephospho-CoA 3'-phosphotransferase (rxn00100), EC 2.7.1.24
   ATP + Dephospho-CoA -> ADP + CoA  (cytosol)
   Genes: peg.1633

10. phosphopantothenate-cysteine ligase (rxn09177), EC 6.3.2.5
   CTP + L-Cysteine + 4-phosphopantothenate -> PPi + CMP + (R)-4'-Phosphopantothenoyl-L-cysteine  (cytosol)
   Genes: peg.1393